bin_48 (msysbio/microbetag): Starch and sucrose metabolism
Organism: an organism or community that the file does not name
6 reactions and 7 genes.
The model file names no subsystems; reactions are grouped by the subsystem or pathway that their identifiers have in BiGG, VMH, KEGG or MetaCyc, so a group may be only a fragment of its pathway.

1. alpha,alpha-Trehalose:orthophosphate beta-D-glucosyltransferase (rxn01966_c0), EC 2.4.1.64
   TRHL + Phosphate <-> beta-D-Glucose 1-phosphate + D-Glucose  (cytosol)
   Genes: (bin_48.peg.2937 or bin_48.peg.2933) and (bin_48.peg.2937 or bin_48.peg.2933)

2. Maltose:phosphate 1-beta-D-glucosyltransferase (rxn01132_c0), EC 2.4.1.8
   Phosphate + Maltose <-> D-Glucose + beta-D-Glucose 1-phosphate  (cytosol)
   Genes: bin_48.peg.2937 or bin_48.peg.2933

3. Maltodextrin glucosidase (maltotriose) (rxn05746_c0), EC 2.4.1.8, 3.2.1.20
   Amylotriose + H2O <-> D-Glucose + Maltose  (cytosol)
   Genes: bin_48.peg.491 or bin_48.peg.3451

4. alpha,alpha-Trehalose glucohydrolase (rxn00007_c0), EC 3.2.1.28
   H2O + TRHL <-> 2 D-Glucose  (cytosol)
   Genes: bin_48.peg.2938 or bin_48.peg.2938

5. maltose glucohydrolase (rxn00022_c0), EC 3.2.1.20
   H2O + Maltose -> 2 D-Glucose  (cytosol)
   Genes: bin_48.peg.491 or bin_48.peg.3451

6. cellobiose glucohydrolase (rxn00222_c0), EC 3.2.1.21, 3.2.1.74
   CELB + H2O -> 2 D-Glucose  (cytosol)
   Genes: bin_48.peg.3541 or bin_48.peg.2953

Genes: bin_48.peg.491, bin_48.peg.3451, bin_48.peg.2937, bin_48.peg.2933, bin_48.peg.3541, bin_48.peg.2953, bin_48.peg.2938